One subsystem of AGORA2 Pseudomonas putida B6 2, a genome-scale metabolic model of Pseudomonas putida B6 2, version 2.01: 33 reactions and 35 genes.
Reactions are grouped by the subsystem they have in other AGORA2 strains.

reaction | equation | compartment | EC | gene rule | PMID
Cobinamide adenyltransferase | ATP + Cobinamide + H+ ⇌ Adenosyl cobinamide + triphosphate(5-) | cytoplasm | 2.5.1.17 | KKK_RS19515 | -
Adenosyl cobinamide kinase | Adenosyl cobinamide + ATP → Adenosyl cobinamide phosphate + ADP + H+ | cytoplasm | 2.7.1.156 | KKK_RS19485 | -
Adenosyl cobinamide phosphate guanyltransferase | Adenosyl cobinamide phosphate + GTP + H+ → Adenosine-GDP-cobinamide + Diphosphate | cytoplasm | 2.7.1.156 | 1081940.5.4312_35.peg | -
Adenosylcobalamin 5-phosphate synthase | Adenosine-GDP-cobinamide + N1-(alpha-D-ribosyl)-5,6-dimethylbenzimidazole → Adenosylcobalamin + GMP + H+ | cytoplasm | 3.1.3.73 | 1081940.5.4309_37.peg | -
Adenosyl cobinamide kinase (GTP) | Adenosyl cobinamide + GTP → Adenosyl cobinamide phosphate + GDP + H+ | cytoplasm | 2.7.1.156 | KKK_RS19485 | -
precorrin-3B C17-methyltransferase | S-Adenosyl-L-methionine + cobalt-precorrin 3 → S-Adenosyl-L-homocysteine + cobalt-precorrin 4 | cytoplasm | 2.1.1.131 | 1081940.5.2671_8.peg or 1081940.5.4860_7_8.peg or 1081940.5.4860_7_8.peg or 1081940.5.5507_7_8.peg or 1081940.5.5507_7_8.peg | -
S adenosyl L methionine precorrin 1 C methyltransferase | S-Adenosyl-L-methionine + Precorrin 1 ⇌ S-Adenosyl-L-homocysteine + dihydrosirohydrochlorin | cytoplasm | - | KKK_RS17255 or KKK_RS05090 | -
S adenosyl L methionine uroporphyrinogen III C methyltransferase | S-Adenosyl-L-methionine + Uroporphyrinogen III ⇌ S-Adenosyl-L-homocysteine + H+ + Precorrin 1 | cytoplasm | - | KKK_RS05090 or KKK_RS17255 | -
precorrin-2 C20-methyltransferase | S-Adenosyl-L-methionine + dihydrosirohydrochlorin → S-Adenosyl-L-homocysteine + H+ + Precorrin 3 A | cytoplasm | 2.1.1.130 | 1081940.5.4861.peg or 1081940.5.5508.peg | -
Cobalamin biosynthesis protein CobG | H+ + 0.5 O2 + Precorrin 3 A → Precorrin 3B | cytoplasm | 1.14.13.83 | 1081940.5.4863_40.peg or 1081940.5.4864_40.peg | -
precorrin-3B C17-methyltransferase | S-Adenosyl-L-methionine + Precorrin 3B → S-Adenosyl-L-homocysteine + 3 H+ + Precorrin 4 | cytoplasm | 2.1.1.131 | 1081940.5.2671_8.peg or 1081940.5.4860_7_8.peg or 1081940.5.4860_7_8.peg or 1081940.5.5507_7_8.peg or 1081940.5.5507_7_8.peg | -
precorrin-4 C11-methyltransferase | S-Adenosyl-L-methionine + Precorrin 4 → S-Adenosyl-L-homocysteine + H+ + Precorrin 5 | cytoplasm | 2.1.1.133 | 1081940.5.2670.peg | -
Precorrin 5 <=> Precorrin 6X | S-Adenosyl-L-methionine + H2O + Precorrin 5 → Acetate + S-Adenosyl-L-homocysteine + H+ + Precorrin 6A | cytoplasm | 2.1.1.152 | 1081940.5.2085.peg | -
precorrin-6A reductase | H+ + NADPH + Precorrin 6A → NADP+ + Precorrin 6B | cytoplasm | 1.3.1.54 | 1081940.5.4868_16.peg | -
precorrin-6Y C5,15-methyltransferase (decarboxylating) | 2 S-Adenosyl-L-methionine + Precorrin 6B → 2 S-Adenosyl-L-homocysteine + CO2 + 2 H+ + Precorrin 8 | cytoplasm | 2.1.1.132 | 1081940.5.4866_22_18.peg | -
precorrin-8X methylmutase | H+ + Precorrin 8 → Hydrogenobyrinate | cytoplasm | 5.4.1.2 | 1081940.5.4862_24.peg or 1081940.5.5509_25.peg | -
Hydrogenobyrinate  <=> Hydrogenobyrinate a,c diamide | 2 ATP + 2 L-glutamine + H2O + Hydrogenobyrinate → 2 ADP + 2 L-glutamate + H+ + Hydrogenobyrinate a,c diamide + Diphosphate | cytoplasm | 6.3.5.9, 6.3.5.11 | 1081940.5.4317_28.peg | -
cobaltochelatase | ATP + Co2+ + H2O + Hydrogenobyrinate a,c diamide → ADP + Cob(II)yrinate a,c diamide + 3 H+ + phosphate | cytoplasm | 6.6.1.2 | 1081940.5.3263_47.peg or 1081940.5.3264_48.peg or 1081940.5.3266_49.peg | -
cob(II)yrinic acid a,c-diamide reductase | 2 Cob(II)yrinate a,c diamide + NADH → 2 Cob(I)yrinate a,c diamide + H+ + NAD+ | cytoplasm | 1.16.8.1 | KKK_RS19505 | -
cob(I)yrinic acid a,c-diamide adenosyltransferase | ATP + Cob(I)yrinate a,c diamide + H+ → Adenosyl cobyrinate diamide + triphosphate(5-) | cytoplasm | 2.5.1.17 | 1081940.5.4318_31.peg or 1081940.5.4589_30.peg or 1081940.5.5516_30.peg | -
adenosylcobyric acid synthase (glutamine-hydrolysing) | Adenosyl cobyrinate diamide + 4 ATP + 4 L-glutamine + 4 H2O → adenosyl-cobyric acid + 4 ADP + 4 L-glutamate + 4 H+ + 4 phosphate | cytoplasm | 6.3.5.10 | 1081940.5.4313.peg | -
adenosylcobinamide-phosphate synthase | adenosyl-cobyric acid + D-1-Aminopropan-2-ol O-phosphate + ATP → Adenosyl cobinamide phosphate + ADP + H+ + phosphate | cytoplasm | 6.3.1.10 | 1081940.5.4315_33.peg | -
sirohydrochlorin dehydrogenase (NAD) | dihydrosirohydrochlorin + NAD+ → H+ + NADH + sirohydrochlorin | cytoplasm | 1.3.1.76, 2.1.1.107 | 1081940.5.1863_1_2.peg or 1081940.5.1863_1_2.peg or 1081940.5.3872_2.peg | -
sirohydrochlorin ferrochelatase | Fe2+ + sirohydrochlorin → 3 H+ + Siroheme | cytoplasm | 2.1.1.107, 1.3.1.76, 4.99.1.4 | KKK_RS05090 | -
Precorrin-5 C1-methyltransferase, step 2 | S-Adenosyl-L-methionine + Cobalt-precorrin-5b → S-Adenosyl-L-homocysteine + cobalt-precorrin 6 | cytoplasm | - | 1081940.5.4867_13.peg | -
precorrin-6A reductase | cobalt-precorrin 6 + H+ + NADPH → cobalt-dihydro-precorrin 6 + NADP+ | cytoplasm | 1.3.1.54 | 1081940.5.4868_16.peg | -
precorrin-6Y C5,15-methyltransferase (decarboxylating) | 2 S-Adenosyl-L-methionine + cobalt-dihydro-precorrin 6 → 2 S-Adenosyl-L-homocysteine + CO2 + cobalt-precorrin 8 + H+ | cytoplasm | 2.1.1.132 | 1081940.5.4866_22_18.peg | -
precorrin-8X methylmutase | cobalt-precorrin 8 ⇌ Cobyrinate | cytoplasm | 5.4.1.2 | 1081940.5.4862_24.peg or 1081940.5.5509_25.peg | -
Cob(II)yrinate a,c-diamide synthase (glutamine-hydrolysing) | 2 ATP + Cobyrinate + 2 L-glutamine + H2O → 2 ADP + Cob(II)yrinate a,c diamide + 2 L-glutamate + H+ + Diphosphate | cytoplasm | 6.3.1.- | 1081940.5.4317_28.peg | -
Oxygen Independent coproporphyrinogen-III oxidase | 2 S-Adenosyl-L-methionine + Coproporphyrinogen III → 2 CO2 + 2 5-Deoxyadenosine + 2 L-methionine + Protoporphyrinogen IX | cytoplasm | 1.3.99.22 | KKK_RS09355 | -
protoporphyrinogen oxidase (anaerobic) | 3 Fumarate + Protoporphyrinogen IX → Protoporphyrin + 3 Succinate | cytoplasm | 1.3.3.4 | - | -
alpha-ribazole 5-phosphate phosphatase | N1-(5-Phospho-alpha-D-ribosyl)-5,6-dimethylbenzimidazole + H2O → phosphate + N1-(alpha-D-ribosyl)-5,6-dimethylbenzimidazole | cytoplasm | 3.1.3.- | KKK_RS19475 | -
threonine-phosphate decarboxylase | H+ + L-Threonine O-3-phosphate → D-1-Aminopropan-2-ol O-phosphate + CO2 | cytoplasm | 4.1.1.81 | 1081940.5.4314.peg | -

Genes: 1081940.5.4312_35.peg, 1081940.5.4315_33.peg, 1081940.5.4313.peg, KKK_RS19485, 1081940.5.4309_37.peg, KKK_RS19515, 1081940.5.3263_47.peg, 1081940.5.3264_48.peg, 1081940.5.3266_49.peg, 1081940.5.2671_8.peg, 1081940.5.4860_7_8.peg, 1081940.5.5507_7_8.peg, 1081940.5.4867_13.peg, 1081940.5.4866_22_18.peg, 1081940.5.4868_16.peg, 1081940.5.4862_24.peg, 1081940.5.5509_25.peg, KKK_RS09355, 1081940.5.4318_31.peg, 1081940.5.4589_30.peg, 1081940.5.5516_30.peg, KKK_RS19505, 1081940.5.4317_28.peg, KKK_RS17255, KKK_RS05090, 1081940.5.2670.peg, 1081940.5.4861.peg, 1081940.5.5508.peg, 1081940.5.4863_40.peg, 1081940.5.4864_40.peg, 1081940.5.2085.peg, KKK_RS19475, 1081940.5.1863_1_2.peg, 1081940.5.3872_2.peg, 1081940.5.4314.peg

Subsystem: Vitamin B12 metabolism